One subsystem of bin42.mdl (vicru93/Community-scale-metabolic-modelling-in-AD), a genome-scale metabolic model of an organism or community that the file does not name: 7 reactions and 10 genes.
The model file names no subsystems; reactions are grouped by the subsystem or pathway that their identifiers have in BiGG, VMH, KEGG or MetaCyc, so a group may be only a fragment of its pathway.

- H+ [extracellular space] + K+ [extracellular space] <-> H+ [cytosol] + K+ [cytosol]. potassium irreversible transport via proton symporter (EC 2.A.37.-.-), encoded by (bin42_SPAdes_re-assembly_contigs.fa_assembly.RAST.CDS.731 and bin42_SPAdes_re-assembly_contigs.fa_assembly.RAST.CDS.731_mRNA) or (bin42_SPAdes_re-assembly_contigs.fa_assembly.RAST.CDS.730_mRNA and bin42_SPAdes_re-assembly_contigs.fa_assembly.RAST.CDS.730).
- H2O [cytosol] + ATP [cytosol] + Co2+ [extracellular space] -> ADP [cytosol] + Phosphate [cytosol] + H+ [cytosol] + Co2+ [cytosol]. Cobalt-ABC transport, encoded by bin42_SPAdes_re-assembly_contigs.fa_assembly.RAST.CDS.906 and bin42_SPAdes_re-assembly_contigs.fa_assembly.RAST.CDS.906_mRNA and bin42_SPAdes_re-assembly_contigs.fa_assembly.RAST.CDS.908_mRNA and bin42_SPAdes_re-assembly_contigs.fa_assembly.RAST.CDS.908 and bin42_SPAdes_re-assembly_contigs.fa_assembly.RAST.CDS.905_mRNA and bin42_SPAdes_re-assembly_contigs.fa_assembly.RAST.CDS.905.
- O2 [extracellular space] -> O2 [cytosol]. O2 transport via diffusion, no gene assigned.
- Sulfite [cytosol] <-> Sulfite [extracellular space]. sulfite transport via diffusion (extracellular to periplasm), no gene assigned.
- S-Adenosyl-L-methionine [extracellular space] + H+ [extracellular space] -> S-Adenosyl-L-methionine [cytosol] + H+ [cytosol]. S-adenosylmethionine permease SAM3, no gene assigned.
- 2-Oxoglutarate [extracellular space] + L-Malate [cytosol] -> 2-Oxoglutarate [cytosol] + L-Malate [extracellular space]. a-ketoglutarate/malate translocator, extracellular, no gene assigned.
- NADP [extracellular space] -> NADP [cytosol]. NADP transporter, no gene assigned.

Subsystem: Transport, extracellular